SRR9206302.asm1 (Gibbons-Lab/2021_microbiome_course_data): genome-scale metabolic model of an organism or community that the file does not name
File SRR9206302.asm1.xml.gz in the GitHub repository Gibbons-Lab/2021_microbiome_course_data.
Description: This model was built with CarveMe version 1.5.1

The model has 2011 reactions, 1246 metabolites and 520 genes. Metabolites by compartment: cytosol 823, periplasm 219, extracellular space 204.
The model file names no subsystems; reactions are grouped by the subsystem or pathway that their identifiers have in BiGG, VMH, KEGG or MetaCyc, so a group may be only a fragment of its pathway.

Subsystems (reactions, genes):
- Exchange and demand reactions: 197, 0
- Transport, Inner Membrane: 159, 48
- Transport: 106, 55
- Nucleotide Salvage Pathway: 103, 45
- Glycerophospholipid metabolism: 94, 12
- Alternate Carbon Metabolism: 91, 75
- Cofactor and Prosthetic Group Biosynthesis: 91, 77
- PHAs Metabolism: 73, 3
- Transport, Outer Membrane Porin: 70, 2
- Inorganic Ion Transport and Metabolism: 51, 35
- Nucleotide Metabolism: 46, 18
- Cell Envelope Biosynthesis: 45, 28
- Transport, extracellular: 34, 20
- Amino Acid Metabolism: 31, 20
- Glycolysis / Gluconeogenesis: 29, 36
- Purine and Pyrimidine Biosynthesis: 28, 28
- Reactions with no subsystem: 27, 21
- Arginine and proline metabolism: 26, 21
- Transport, Outer Membrane: 23, 7
- Methionine Metabolism: 23, 12
- Oxidative Phosphorylation: 23, 26
- Histidine metabolism: 21, 15
- Pyruvate metabolism: 20, 24
- Valine, leucine, and isoleucine metabolism: 20, 15
- Tyrosine, Tryptophan, and Phenylalanine Metabolism: 18, 16
- Butanoate metabolism: 17, 12
- Murein Recycling: 17, 9
- Pyrimidine metabolism: 17, 5
- Folate Metabolism: 16, 15
- Transport, solvent extrusion: 16, 7
- Threonine and Lysine Metabolism: 16, 21
- Fatty Acid Metabolism: 16, 6
- Cofactor and Prosthetic Group Metabolism: 16, 19
- Cysteine Metabolism: 15, 15
- Glycine and Serine Metabolism: 14, 15
- Membrane Lipid Metabolism: 13, 9
- Amino acids and related molecules: 13, 12
- Citric Acid Cycle: 12, 12
- Pentose phosphate pathway: 12, 10
- Xenobiotic tolerance: 11, 3
- Nucleotides and nucleic acids: 10, 6
- ATP-driven transport: 10, 4
- Starch and sucrose metabolism: 10, 11
- Alanine and Aspartate Metabolism: 9, 10
- Murein Biosynthesis: 9, 5
- Central Metabolism: 8, 12
- Purine metabolism: 8, 5
- Polyprenyl Metabolism: 8, 4
- Glutamate metabolism: 8, 10
- Metabolite Repair: 8, 1
- Lysine biosynthesis: 7, 6
- Glycine, serine and threonine metabolism: 7, 9
- Fructose and mannose metabolism: 6, 4
- Folate biosynthesis: 6, 3
- NAD Metabolism: 6, 6
- Valine, leucine and isoleucine degradation: 6, 3
- Iron uptake and metabolism: 6, 4
- Lipid Metabolism: 6, 4
- Lipids: 5, 6
- Fatty Acid Degradation: 5, 6
- Nucleotides: 5, 2
- Nitrogen metabolism: 5, 4
- Methylglyoxal Metabolism: 5, 7
- Pyrimidine catabolism: 5, 2
- Fatty acid activation: 5, 5
- Carbohydrates and related molecules: 5, 4
- Anaplerotic Reactions: 5, 5
- Pentose and glucuronate interconversions: 4, 2
- Propanoate metabolism: 4, 2
- Selenoamino acid metabolism: 4, 3
- Transport, ABC system: 4, 5
- Alginate biosynthesis: 4, 2
- Aromatic Compound degradation: 4, 2
- Heavy Metal Tolerance: 4, 2
- Redox Metabolism: 4, 4
- Galactose metabolism: 4, 3
- Fatty acid synthesis: 4, 6
- Terpenoid backbone biosynthesis: 4, 3
- Xylan Metabolism: 4, 2
- Carbohydrate Metabolism: 3, 2
- Amino acid metabolism: Valine, Leucine and Isoleucine biosynthesis: 3, 2
- Riboflavin metabolism: 3, 4
- Energy Production and Conversion: 3, 3
- Purine metabolism (De novo): 3, 4
- Phenylalanine, tyrosine and tryptophan biosynthesis: 3, 2
- Secondary transporters: 3, 3
- Alternate Carbon and Nitrogen source, D Amino acids Metabolism: 3, 1
- Glyoxylate and dicarboxylate metabolism: 3, 4
- One carbon pool by folate: 3, 5
- Stickland Reaction: 3, 2
- Channel-type facilitator: 3, 6
- Cell Wall/Membrane/Envelope Metabolism: 3, 3
- TCA cycle: 3, 5
- Alternate Carbon: 2, 1
- Pantothenate and CoA biosynthesis: 2, 2
- Transport of unknown mechanism: 2, 0
- beta-Alanine metabolism: 2, 3
- Sulfur metabolism: 2, 1
- Nicotinate and nicotinamide metabolism: 2, 1
- ROS Detoxification: 2, 3
- Energy Metabolism: 2, 3
- Glucan Metabolism: 2, 2
- Mannan Metabolism: 2, 1
- Biomass and maintenance functions: 2, 2
- Gluconeogenesis: 2, 1
- Aminosugar metabolism: 2, 3
- Urea cycle and metabolism of amino groups: 1, 0
- PHB byosynthesis: 1, 1
- Aminosugars metabolism: 1, 0
- Alternate Carbon, Butanediol Metabolism: 1, 1
- Amino acid metabolism: Cysteine and Methionine metabolism: 1, 1
- IMP Biosynthesis: 1, 2
- Glycerolipid metabolism: 1, 3
- Ubiquinone Biosynthesis: 1, 1
- Cofactor and Prosthetic Group Biosynthesis, Pantothenate and CoA Biosynthesis: 1, 1
- Urea cycle/amino group metabolism: 1, 1
- Cell Envelope Biosynthesis, Cellulose Metabolism: 1, 1
- Other Amino Acid Metabolism: 1, 2
- Other function: 1, 1
- Membrane bioenergetics: 1, 2
- Cholesterol metabolism: 1, 3
- Putative Transporters: 1, 1
- Glyoxylate Metabolism: 1, 1
- Photorespiration/Glyoxylate Degredation: 1, 1
- Glutathione metabolism: 1, 2
- Teichoic acid biosynthesis: 1, 1
- Sulfite metabolism: 1, 0
- Citrate cycle (TCA cycle): 1, 1
- Fatty acid elongation: 1, 5
- Laminarine Metabolism: 1, 2
- Lysine metabolism: 1, 1
- Cofactor and Prosthetic Group Biosynthesis, Terpenoid backbone biosynthesis: 1, 1
- Inositol phosphate metabolism: 1, 0
- Cofactor biosynthesis: Folate biosynthesis: 1, 2
- Other: 1, 0
- NO3 transport: 1, 0
- Nitrite metabolism: 1, 1
- Ubiquinone and other terpenoid-quinone biosynthesis: 1, 0
- Vitamin B6 metabolism: 1, 0
- Aromatic Compounds Degradation, Phenylacetyl CoA Catabolom: 1, 0
- Vitamins and Cofactor Biosynthesis: 1, 1
- CoA Biosynthesis: 1, 1
- Translation: 1, 1
- PEP-dependent transporter: 1, 1
- Glycogen and sucrose metabolism: 1, 1
- Thiamine metabolism: 1, 0
- Tryptophan metabolism: 1, 2
- Peptidoglycan Metabolism: 1, 1

Biomass reaction Biomass reaction: 0.000223 10-Formyltetrahydrofolate + 0.513689 L-Alanine + 0.000223 S-Adenosyl-L-methionine + 0.295792 L-Arginine + 0.241055 L-Asparagine + 0.241055 L-Aspartate + 54.1248 ATP + 0.005205 Calcium + 0.005205 Chloride + 0.000576 Coenzyme A + 0.0001 Co2+ + 0.133508 CTP + 0.000709 Copper + 0.09158 L-Cysteine + 0.026166 DATP + 0.027017 DCTP + 0.027017 DGTP + 0.026166 DTTP + 0.000223 Flavin adenine dinucleotide oxidized + 0.006715 Fe2+ + 0.007808 Iron (Fe3+) + 0.26316 L-Glutamine + 0.26316 L-Glutamate + 0.612638 Glycine + 0.215096 GTP + 48.6015 H2O + 0.094738 L-Histidine + 0.290529 L-Isoleucine + 0.195193 Potassium + 0.450531 L-Leucine + 0.343161 L-Lysine + 0.153686 L-Methionine + 0.008675 Magnesium + 0.000223 5,10-Methylenetetrahydrofolate + 0.000691 Manganese + 0.0001 Menaquinol 8 + 0.001831 Nicotinamide adenine dinucleotide + 0.000447 Nicotinamide adenine dinucleotide phosphate + 0.185265 L-Phenylalanine + 0.221055 L-Proline + 0.000223 Pyridoxal 5'-phosphate + 0.000223 Riboflavin C17H20N4O6 + 0.215792 L-Serine + 0.004338 Sulfate + 0.000223 5,6,7,8-Tetrahydrofolate + 0.000223 Thiamine diphosphate + 0.253687 L-Threonine + 0.056843 L-Tryptophan + 0.137896 L-Tyrosine + 0.1 Undecaprenyl-diphospho-N-acetylmuramoyl-(N-acetylglucosamine)-L-ala-D-glu-meso-2,6-diaminopimeloyl-D-ala-D-ala + 0.144104 UTP + 0.423162 L-Valine + 0.000341 Zinc => 53.95 ADP + 53.95 H+ + 53.9457 Phosphate + 0.773903 Diphosphate